One subsystem of Path2Models BMID000000141648, a genome-scale metabolic model of Corynebacterium ulcerans (strain BR-AD22): 11 reactions and 12 genes.
The model assigns no subsystems; reactions are grouped by the KEGG pathway of their KEGG reaction, so a group may be only a fragment of its pathway. Arrows are two-way because the pipeline did not curate directions.

1. glycine oxidase, EC 1.4.3.19
   2-iminoacetate <=> glycine  (intracellular)
   Genes: CULC22_01429

2. L-cysteine:[ThiI] sulfurtransferase, EC 2.8.1.7
   L-cysteine zwitterion + [Enzyme]-cysteine <=> L-alanine zwitterion + [Enzyme]-S-sulfanylcysteine  (intracellular)
   Genes: CULC22_00925 or CULC22_01203

3. ATP:4-amino-2-methyl-5-phosphomethylpyrimidine phosphotransferase, EC 2.7.4.7
   2-Methyl-4-amino-5-hydroxymethylpyrimidine diphosphate + ADP <=> ATP + 4-amino-2-methyl-5-phosphonatomethylpyrimidine(2-)  (intracellular)
   Genes: CULC22_01433 or MetaCyc_GHG6_1466_MONOMER

4. ATP:4-amino-5-hydroxymethyl-2-methylpyrimidine 5-phosphotransferase, EC 2.7.1.49
   H(+) + ADP + 4-amino-2-methyl-5-phosphonatomethylpyrimidine(2-) <=> ATP + 4-amino-5-hydroxymethyl-2-methylpyrimidine  (intracellular)
   Genes: CULC22_01433 or MetaCyc_GHG6_1466_MONOMER

5. R03472
   4-amino-5-hydroxymethyl-2-methylpyrimidine <=> 5-amino-1-(5-phosphonato-D-ribosyl)imidazol-3-ium  (intracellular)
   Genes: CULC22_01427

6. 2-methyl-4-amino-5-hydroxymethylpyrimidine-diphosphate:4-methyl-5-(2-phosphoethyl)-thiazole 2-methyl-4-aminopyridine-5-methenyltransferase, EC 2.5.1.3
   H(+) + 2-Methyl-4-amino-5-hydroxymethylpyrimidine diphosphate + 4-methyl-5-(2-phosphonatooxyethyl)thiazole(2-) <=> diphosphate(3-) + thiamine(1+) monophosphate(2-)  (intracellular)
   Genes: CULC22_01428 or MetaCyc_GHG6_1461_MONOMER

7. ATP:thiamin-phosphate phosphotransferase, EC 2.7.4.16
   ATP + thiamine(1+) monophosphate(2-) <=> ADP + Thiamine diphosphate  (intracellular)
   Genes: CULC22_00986 or MetaCyc_GHG6_1008_MONOMER

8. Thiamin diphosphate phosphohydrolase, EC 3.6.1.15
   H2O + Thiamine diphosphate <=> H(+) + thiamine(1+) monophosphate(2-) + phosphate  (intracellular)
   Genes: CULC22_00986

9. 1-Deoxy-D-xylulose-5-phosphate pyruvate-lyase (carboxylating), EC 2.2.1.7
   H(+) + pyruvate + D-glyceraldehyde 3-phosphate <=> CO(2) + 1-deoxy-D-xylulose 5-phosphate(2-)  (intracellular)
   Genes: CULC22_01309 or MetaCyc_GHG6_1342_MONOMER

10. ATP:4-methyl-5-(2-hydroxyethyl)-thiazole 2-phosphotransferase, EC 2.7.1.50
   H(+) + ADP + 4-methyl-5-(2-phosphonatooxyethyl)thiazole(2-) <=> ATP + 5-(2-hydroxyethyl)-4-methylthiazole  (intracellular)
   Genes: MetaCyc_GHG6_1461_MONOMER

11. 2-(2-carboxy-4-methylthiazol-5-yl)ethyl phosphate isomerase, EC 5.3.99.10
   2-(2-carboxy-4-methylthiazol-5-yl)ethyl phosphate <=> (R,Z)- 2-(2-carboxy-4-methylthiazol-5(2H)-ylidene)ethyl phosphate  (intracellular)

Genes: CULC22_00986, MetaCyc_GHG6_1008_MONOMER, CULC22_01429, CULC22_00925, CULC22_01203, CULC22_01427, CULC22_01433, MetaCyc_GHG6_1466_MONOMER, CULC22_01428, MetaCyc_GHG6_1461_MONOMER, CULC22_01309, MetaCyc_GHG6_1342_MONOMER

Subsystem: Thiamine metabolism